ABC transporters - Helicobacter pylori oki112
KEGG pathway hpyc02010
Organism: Helicobacter pylori oki112 (Prokaryotes > Bacteria > Campylobacterota > Helicobacter)
Projected from a reference pathway through KEGG orthologs, so not all of it need apply to this organism.
Class: Environmental Information Processing > Membrane transport

[Interactions and regulation (reference wiring, genes placed by orthology)]
- Key: -> activation, -| inhibition, => induced expression, =| repressed expression, --- binding, -+- dissociation, ..> indirect effect, -/- lost interaction, ... state change.
- Molybdate is linked to the complex of HPOKI112_02555 [modC] + HPOKI112_02550 [modB] + HPOKI112_02545 [modA] (relation type not given)
- L-Cystine is linked to the complex of HPOKI112_04935 [tcyB] + HPOKI112_04940 [tcyA] (relation type not given)
- Lipopolysaccharide is linked to the complex of HPOKI112_03475 [lptB] + HPOKI112_07590 [lptG] + HPOKI112_05760 [lptF] (relation type not given)
- Betaine/Choline/L-Proline is linked to the complex of HPOKI112_02935 [opuA] + HPOKI112_02940 [opuC] (relation type not given)
- D-Methionine is linked to the complex of HPOKI112_08115 [metN] + HPOKI112_08120 [metI] + HPOKI112_08055 [metQ] (relation type not given)
- Dipeptide/Heme/5-Aminolevulinate is linked to the complex of HPOKI112_01800 [dppF] + HPOKI112_01795 [dppD] + HPOKI112_01790 [dppC] + HPOKI112_01785 [dppB] + HPOKI112_01780 [dppA] (relation type not given)
- Phospholipid is linked to the complex of HPOKI112_07425 [mlaE] + HPOKI112_07415 [mlaD] (relation type not given)

[Genes]
- HPOKI112_02545: molybdenum ABC transporter substrate-binding protein [K02020]
- HPOKI112_02550: molybdenum ABC transporter permease [K02018]
- HPOKI112_02555: molybdenum ABC transporter ATP-binding protein [K02017; EC 7.3.2.5]
- HPOKI112_02940: osmoprotection protein (proWX) [K05845]
- HPOKI112_02935: osmoprotection protein (proV) [K05847; EC 7.6.2.9]
- HPOKI112_07415: glycoside hydrolase family 43 [K02067]
- HPOKI112_07425: ABC transporter [K02066]
- HPOKI112_04940: amino acid ABC transporter substrate-binding protein [K02424]
- HPOKI112_04935: cysteine ABC transporter permease [K10009]
- HPOKI112_08055: ABC transporter substrate-binding protein [K02073]
- HPOKI112_08120: ABC transporter permease [K02072]
- HPOKI112_08115: methionine ABC transporter ATP-binding protein [K02071]
- HPOKI112_01780: peptide ABC transporter substrate-binding protein [K12368]
- HPOKI112_01785: peptide ABC transporter permease [K12369]
- HPOKI112_01790: peptide ABC transporter [K12370]
- HPOKI112_01795: peptide ABC transporter ATP-binding protein [K12371]
- HPOKI112_01800: ABC transporter ATP-binding protein [K12372]
- HPOKI112_06660: peptide ABC transporter substrate-binding protein [K13893]
- HPOKI112_06655: peptide ABC transporter permease [K13894]
- HPOKI112_01555: peptide ABC transporter permease [K13895]
- HPOKI112_01550: peptide ABC transporter ATP-binding protein [K13896]
- HPOKI112_05760: permease [K07091]
- HPOKI112_07590: permease [K11720]
- HPOKI112_03475: lipopolysaccharide ABC transporter ATP-binding protein [K06861; EC 7.5.2.5]
- HPOKI112_03295: cell division protein FtsX [K09811]
- HPOKI112_03300: ABC transporter ATP-binding protein [K09812]
- HPOKI112_02115: ABC transporter permease [K11085; EC 7.5.2.6]
